Cardiolipin Biosynthesis CL(14:1(9Z)/14:1(9Z)/15:0/27:0) (PW010567)

Organism: Saccharomyces cerevisiae S288C
Source: YMDB

Metabolites:
Coenzyme A; Glycerol 3-phosphate; Pyrophosphate; LPA(16:0/0:0); Cytidine triphosphate; Palmityl-CoA; Dihydroxyacetone phosphate; Cytidine monophosphate; NADPH; NADP; hexadec-2-enoyl-CoA; palmitoyl-CoA; hydron; water; phosphate; PA(16:0/16:1(9Z)); CL(14:1(9Z)/14:1(9Z)/15:0/27:0); 1-MLCL(0:0/14:1(9Z)/14:1(9Z)/15:0); 2-MLCL(14:1(9Z)/14:1(9Z)/15:0/0:0); CDP-DG(14:1(9Z)/14:1(9Z)); CDP-DG(15:0/27:0); PA(14:1(9Z)/14:1(9Z)); PGP(16:0/16:0); PG(16:0/16:0); Glycerone phosphate